Pentose phosphate pathway in Neisseria meningitidis serogroup B (strain alpha710)
Subsystem of Path2Models BMID000000142328, a genome-scale metabolic model of Neisseria meningitidis serogroup B (strain alpha710). It holds 19 reactions and 16 genes.
The model assigns no subsystems; reactions are grouped by the KEGG pathway of their KEGG reaction, so a group may be only a fragment of its pathway. Arrows are two-way because the pipeline did not curate directions.

reaction | equation | compartment | EC | gene rule | PMID
MNXR2184_i: D-fructose-1,6-bisphosphate D-glyceraldehyde-3-phosphate-lyase (glycerone-phosphate-forming) | D-fructofuranose 1,6-bisphosphate(4-) <-> D-glyceraldehyde 3-phosphate + glycerone phosphate | intracellular | 4.1.2.13 | NMBB_2132 | -
MNXR1488_i: 2-dehydro-3-deoxy-D-gluconate-6-phosphate D-glyceraldehyde-3-phosphate-lyase | pyruvate + D-glyceraldehyde 3-phosphate <-> 2-dehydro-3-deoxy-6-phosphonato-D-gluconate(3-) | intracellular | 4.1.2.-, 4.1.2.14 | NMBB_1547 | -
MNXR1874_i: 6-Phospho-D-gluconate hydro-lyase(2-dehydro-3-deoxy-6-phospho-D-gluconate-forming) | H2O + 2-dehydro-3-deoxy-6-phosphonato-D-gluconate(3-) <-> 6-phosphonatooxy-D-gluconate | intracellular | 4.2.1.12 | NMBB_1546 | -
MNXR2793_i: 6-phospho-D-gluconate:NADP+ 2-oxidoreductase (decarboxylating) | CO(2) + D-ribulose 5-phosphate(2-) + NADPH <-> 6-phosphonatooxy-D-gluconate + NADP(+) | intracellular | 1.1.1.-, 1.1.1.44 | NMBB_0018 | -
MNXR4190_i: 6-Phospho-D-glucono-1,5-lactone lactonohydrolase | H2O + 6-O-phosphono-D-glucono-1,5-lactone <-> H(+) + 6-phosphonatooxy-D-gluconate | intracellular | 3.1.1.31 | NMBB_1543 | -
MNXR2794_i: ATP:D-Gluconate 6-phosphotransferase | H(+) + 6-phosphonatooxy-D-gluconate + ADP <-> ATP + D-gluconate | intracellular | 2.7.1.12 | NMBB_2324 | -
MNXR2456_i: D-glucose-6-phosphate:NADP+ 1-oxidoreductase | H(+) + 6-O-phosphono-D-glucono-1,5-lactone + NADPH <-> NADP(+) + beta-D-glucose 6-phosphate(2-) | intracellular | 1.1.1.49 | NMBB_1544 | -
MNXR6501_i: alpha-D-Glucose 6-phosphate ketol-isomerase | alpha-D-glucose 6-phosphate(2-) <-> beta-D-glucose 6-phosphate(2-) | intracellular | 5.1.3.15, 5.3.1.9 | NMBB_0372 or NMBB_1539 | -
MNXR56324_i: Sedoheptulose-7-phosphate:D-glyceraldehyde-3-phosphate glycolaldehyde transferase | sedoheptulose 7-phosphate(2-) + D-glyceraldehyde 3-phosphate <-> D-xylulose 5-phosphate(2-) + D-ribose 5-phosphate | intracellular | 2.2.1.1 | NMBB_1097 | -
MNXR55861_i: ATP:D-ribose-5-phosphate diphosphotransferase | H(+) + AMP + 5-phosphoribosyl diphosphate <-> ATP + D-ribose 5-phosphate | intracellular | 2.7.6.1 | NMBB_0977 | -
MNXR55894_i: D-ribose-5-phosphate aldose-ketose-isomerase | D-ribulose 5-phosphate(2-) <-> D-ribose 5-phosphate | intracellular | 5.3.1.20, 5.3.1.6 | NMBB_1737 | -
MNXR55844_i: D-Ribose 1,5-phosphomutase | alpha-D-ribose 1-phosphate(2-) <-> D-ribose 5-phosphate | intracellular | 5.4.2.2, 5.4.2.7 | NMBB_0894 | -
MNXR4653_i: D-Ribulose-5-phosphate 3-epimerase | D-xylulose 5-phosphate(2-) <-> D-ribulose 5-phosphate(2-) | intracellular | 5.1.3.1 | NMBB_1331 | -
MNXR35646_i: D-Fructose 6-phosphate:D-glyceraldehyde-3-phosphate glycolaldehyde transferase | D-xylulose 5-phosphate(2-) + D-erythrose 4-phosphate(2-) <-> D-glyceraldehyde 3-phosphate + beta-D-fructofuranose 6-phosphate(2-) | intracellular | 2.2.1.1 | NMBB_1097 | -
MNXR35645_i: sedoheptulose-7-phosphate:D-glyceraldehyde-3-phosphate glyceronetransferase | D-erythrose 4-phosphate(2-) + beta-D-fructofuranose 6-phosphate(2-) <-> sedoheptulose 7-phosphate(2-) + D-glyceraldehyde 3-phosphate | intracellular | 2.2.1.2 | NMBB_0392 | -
MNXR39683_i: D-Fructose-1,6-bisphosphate 1-phosphohydrolase | H2O + D-fructofuranose 1,6-bisphosphate(4-) <-> beta-D-fructofuranose 6-phosphate(2-) + phosphate | intracellular | 3.1.3.11 | NMBB_1187 | -
MNXR35757_i: alpha-D-Glucose 6-phosphate ketol-isomerase | beta-D-fructofuranose 6-phosphate(2-) <-> alpha-D-glucose 6-phosphate(2-) | intracellular | 5.3.1.9 | NMBB_0372 or NMBB_1539 | -
MNXR39694_i: ATP:D-fructose-6-phosphate 1-phosphotransferase | H(+) + D-fructofuranose 1,6-bisphosphate(4-) + ADP <-> ATP + beta-D-fructofuranose 6-phosphate(2-) | intracellular | 2.7.1.11 | NMBB_1187 | -
MNXR39702_i: ADP:D-fructose-6-phosphate 1-phosphotransferase | H(+) + AMP + D-fructofuranose 1,6-bisphosphate(4-) <-> ADP + beta-D-fructofuranose 6-phosphate(2-) | intracellular | 2.7.1.146 | NMBB_1187 | -